Organism: Bos taurus
Category: Metabolic
Propagated by homology from PW038308

Summary:
A triglyceride (TG, triacylglycerol, TAG, or triacylglyceride) is an ester derived from glycerol and three fatty acids. Triglycerides are the main constituents of body fat in humans and other animals, as well as vegetable fat. They are also present in the blood to enable the bidirectional transference of adipose fat and blood glucose from the liver, and are a major component of human skin oils. (Wikipedia) De novo biosynthesis of triglycerides is also known as the phosphatidic acid pathway, and it is mainly associated with the liver and adipose tissue. All membrane-localized enzymes are coloured dark green in the image. First, dihydroxyacetone phosphate (or glycerone phosphate) from glycolysis is used by the cytosolic enzyme glycerol-3-phosphate dehydrogenase [NAD(+)] to synthesize sn-glycerol 3-phosphate. Second, the mitochondrial outer membrane enzyme glycerol-3-phosphate acyltransferase esterifies an acyl-group to the sn-1 position of sn-glycerol 3-phosphate to form 1-acyl-sn-glycerol 3-phosphate (lysophosphatidic acid or LPA). The next three steps are localized to the endoplasmic reticulum membrane. The enzyme 1-acyl-sn-glycerol-3-phosphate acyltransferase converts LPA into phosphatidic acid (1,2-diacyl-sn-glycerol 3-phosphate) by esterifying an acyl-group to the sn-2 position of the glycerol backbone. Next, magnesium-dependent phosphatidate phosphatase catalyzes the conversion of phosphatidic acid into diacylglycerol. Last, the enzyme diacylglycerol O-acyltransferase synthesizes triacylglycerol from diacylglycerol and a fatty acyl-CoA.

Reactions among these elements:
1. Dihydroxyacetone phosphate + NADH => Glycerol 3-phosphate + NAD; catalysed by Glycerol-3-phosphate dehydrogenase [NAD(+)], cytoplasmic (GPD1)
2. Octanoyl-CoA + Glycerol 3-phosphate => Coenzyme A + LysoPA(8:0/0:0); catalysed by Glycerol-3-phosphate acyltransferase (GNPAT)
3. LysoPA(8:0/0:0) + Anteisopentadecanoyl-CoA => Coenzyme A + PA(8:0/a-15:0); catalysed by 1-Acyl-sn-glycerol-3-phosphate acyltransferase (AGPAT1)
4. PA(8:0/a-15:0) + Water => DG(8:0/a-15:0/0:0) + Phosphate; catalysed by Phosphatidate phosphatase
5. DG(8:0/a-15:0/0:0) + Pentadecanoyl-CoA => TG(8:0/a-15:0/15:0) + Coenzyme A; catalysed by Diacylglycerol O-acyltransferase

Proteins:
Glycerol-3-phosphate dehydrogenase [NAD(+)], cytoplasmic (GPD1, Q5EA88)

Metabolites:
Anteisopentadecanoyl-CoA; Coenzyme A; DG(8:0/a-15:0/0:0); Dihydroxyacetone phosphate; Glycerol 3-phosphate; Hydrogen Ion; LysoPA(8:0/0:0); NAD; NADH; Octanoyl-CoA; PA(8:0/a-15:0); Pentadecanoyl-CoA; Phosphate; TG(8:0/a-15:0/15:0); Water

Pathway: De Novo Triacylglycerol Biosynthesis TG(8:0/a-15:0/15:0) (PW163791)